SRR9219816.asm1 (Gibbons-Lab/2021_microbiome_course_data): Fatty acid activation
Organism: an organism or community that the file does not name
5 reactions and 3 genes.
The model file names no subsystems; reactions are grouped by the subsystem or pathway that their identifiers have in BiGG, VMH, KEGG or MetaCyc, so a group may be only a fragment of its pathway.

reaction | equation | compartment | EC | gene rule | PMID
FACOAL160: Fatty acid  CoA ligase  hexadecanoate | ATP + CoA + Hexadecanoate (n-C16:0) => AMP + Palmitoyl-CoA (n-C16:0CoA) + Diphosphate | cytosol | 6.2.1.3 | k141_24_9 or k141_25_186 or k141_25_187 | -
FACOAL161: Fatty acid  CoA ligase  hexadecenoate | ATP + CoA + Hexadecenoate (n-C16:1) => AMP + Hexadecenoyl-CoA (n-C16:1CoA) + Diphosphate | cytosol | - | k141_24_9 or k141_25_186 or k141_25_187 | -
FACOAL180: Fatty acid  CoA ligase  octadecanoate | ATP + CoA + Octadecanoate (n-C18:0) => AMP + Diphosphate + Stearoyl-CoA (n-C18:0CoA) | cytosol | 6.2.1.3 | k141_25_186 | -
FACOAL181: Fatty acid  CoA ligase  octadecenoate | ATP + CoA + Octadecenoate (n-C18:1) => AMP + Octadecenoyl-CoA (n-C18:1CoA) + Diphosphate | cytosol | - | k141_24_9 or k141_25_186 or k141_25_187 | -
FACOAL80: Fatty-acid--CoA ligase (octanoate) | ATP + CoA + Octanoate (n-C8:0) => AMP + Octanoyl-CoA (n-C8:0CoA) + Diphosphate | cytosol | 6.2.1.3 | - | -